AGORA2 Salmonella enterica subsp enterica serovar Newport str CVM 19443: Vitamin B2 metabolism
Organism: Salmonella enterica subsp enterica serovar Newport str CVM 19443
15 reactions and 18 genes.

reaction | equation | compartment | EC | gene rule | PMID
DB4PS: 3,4-Dihydroxy-2-butanone-4-phosphate synthase | D-ribulose 5-phosphate(2-) → 3,4-dihydroxy-2-butanone 4-phosphate + Formate + H+ | cytosol | 4.1.99.12 | 858309.3.4077_6.peg | -
RBFSa: riboflavin synthase | 4-(1-D-Ribitylamino)-5-aminouracil + 3,4-dihydroxy-2-butanone 4-phosphate → 6,7-Dimethyl-8-(1-D-ribityl)lumazine + 2 H2O + phosphate | cytosol | 2.5.1.9 | 858309.3.1471_8.peg | -
RBFSb: riboflavin synthase | 2 6,7-Dimethyl-8-(1-D-ribityl)lumazine → 4-(1-D-Ribitylamino)-5-aminouracil + Riboflavin | cytosol | 2.5.1.9 | 858309.3.3481_10.peg | -
RBF5PT: CTP:riboflavin 5-phosphotransferase | CTP + Riboflavin ⇌ CDP + FMN + H+ | cytosol | - | WP_000706460.1 | -
ACP1_FMN_: Acid Phosphatase (FMN) | FMN + H2O → phosphate + Riboflavin | cytosol | 3.1.3.2 | WP_031606651.1 or WP_000985570.1 or WP_000217910.1 | -
RBFK: Riboflavin Kinase | ATP + Riboflavin → ADP + FMN + H+ | cytosol | 2.7.1.26 | 858309.3.1015_19_17.peg | -
FMNAT: FMN Adenylyltransferase | ATP + FMN + H+ → FAD + Diphosphate | cytosol | 2.7.7.2 | 858309.3.1015_19_17.peg | -
DHPPDA2: diaminohydroxyphosphoribosylaminopryrimidine deaminase (25drapp) | 2,5-Diamino-6-(ribosylamino)-4-(3H)-pyrimidinone 5-phosphate + H2O + H+ → 5-Amino-6-(5-phosphoribosylamino)uracil + Ammonium | cytosol | 3.5.4.26 | 858309.3.1472_2_5.peg | -
APRAUR: 5-amino-6-(5-phosphoribosylamino)uracil reductase | 5-Amino-6-(5-phosphoribosylamino)uracil + H+ + NADPH → 5-Amino-6-(5-phosphoribitylamino)uracil + NADP+ | cytosol | 1.1.1.193 | 858309.3.1472_2_5.peg | -
PMDPHT: pyrimidine phosphatase | 5-Amino-6-(5-phosphoribitylamino)uracil + H2O → 4-(1-D-Ribitylamino)-5-aminouracil + phosphate | cytosol | 3.1.3.- | - | -
FERO: Ferroxidase | 4 Fe2+ + 4 H+ + O2 → 4 Fe3+ + 2 H2O | cytosol | 1.16.3.1 | SEEN443_RS25655 | -
GTPCII: GTP cyclohydrolase II | GTP + 3 H2O → 2,5-Diamino-6-hydroxy-4-(5-phosphoribosylamino)-pyrimidine + Formate + 2 H+ + Diphosphate | cytosol | 3.5.4.25 | 858309.3.2296.peg | -
DHPPDA: diaminohydroxyphosphoribosylaminopyrimidine deaminase | 2,5-Diamino-6-hydroxy-4-(5-phosphoribosylamino)-pyrimidine + H2O + H+ → 5-Amino-6-(5-phosphoribosylamino)uracil + Ammonium | cytosol | 3.5.4.26 | SEEN443_RS31745 and SEEN443_RS31745 | -
GTPDPK: GTP diphosphokinase | ATP + GTP → AMP + Guanosine 3-diphosphate 5-triphosphate + H+ | cytosol | 2.7.6.5 | SEEN443_RS27215 or SEEN443_RS26220 | -
NTD5_a: 5-Nucleotidase (dTMP) | H2O + NMN → phosphate + N-Ribosylnicotinamide | cytosol | 3.1.3.35, 3.1.3.5, 3.1.3.89 | (SEEN443_RS29530 or SEEN443_RS47320 or SEEN443_RS31365) or SEEN443_RS45665 | -

Genes: WP_031606651.1, WP_000985570.1, WP_000217910.1, 858309.3.1472_2_5.peg, 858309.3.4077_6.peg, SEEN443_RS31745, SEEN443_RS25655, 858309.3.1015_19_17.peg, 858309.3.2296.peg, SEEN443_RS27215, SEEN443_RS26220, SEEN443_RS29530, SEEN443_RS47320, SEEN443_RS31365, SEEN443_RS45665, WP_000706460.1, 858309.3.1471_8.peg, 858309.3.3481_10.peg